One subsystem of Nostoc-punctiforme (paromita98/RECONSTRUCTION-OF-GENOME-SCALE-METABOLIC-MODEL), a genome-scale metabolic model of Nostoc punctiforme: 11 reactions and 1 gene.

reaction | equation | compartment | EC | gene rule | PMID
Cholesterol:oxygen oxidoreductase (side-chain-cleaving) | H+ + O2 + NADPH + Cholesterol => H2O + NADP + 20alpha-Hydroxycholesterol | cytosol | 1.14.15.6 | NC_010628_1_1699631_1698345 | -
20alpha-Hydroxycholesterol:oxygen oxidoreductase | H+ + O2 + NADPH + 20alpha-Hydroxycholesterol => H2O + NADP + 20alpha,22beta-Dihydroxycholesterol | cytosol | 1.14.15.6 | NC_010628_1_1699631_1698345 | -
20alpha,22beta-Dihydroxycholesterol,ferredoxin:oxygen oxidoreductase (side-chain-cleaving) | 2 H+ + O2 + 20alpha,22beta-Dihydroxycholesterol + 2 Reduced adrenodoxin => 2 H2O + Pregnenolone + Isohexanal + 2 Oxidized adrenodoxin | cytosol | 1.14.15.6 | NC_010628_1_1699631_1698345 | -
20alpha-Hydroxycholesterol:oxygen oxidoreductase (side-chain-cleaving) | 2 H+ + O2 + 20alpha-Hydroxycholesterol + 2 Reduced adrenodoxin => H2O + 20alpha,22beta-Dihydroxycholesterol + 2 Oxidized adrenodoxin | cytosol | 1.14.15.6 | NC_010628_1_1699631_1698345 | -
rxn01965 | H+ + O2 + NADPH + Cholesterol => H2O + NADP + 22beta-Hydroxycholesterol | cytosol | 1.14.15.6 | NC_010628_1_1699631_1698345 | -
22-beta-hydroxycholesterol 20-alpha-hydroxylation | H+ + O2 + NADPH + 22beta-Hydroxycholesterol => H2O + NADP + 20alpha,22beta-Dihydroxycholesterol | cytosol | 1.14.15.6 | NC_010628_1_1699631_1698345 | -
22beta-Hydroxycholesterol:oxygen oxidoreductase (side-chain-cleaving) | 2 H+ + O2 + 22beta-Hydroxycholesterol + 2 Reduced adrenodoxin => H2O + 20alpha,22beta-Dihydroxycholesterol + 2 Oxidized adrenodoxin | cytosol | 1.14.15.6 | NC_010628_1_1699631_1698345 | -
Cholesterol,reduced-adrenal-ferredoxin:oxygen oxidoreductase | 6 H+ + 3 O2 + Cholesterol + 6 Reduced adrenodoxin => 4 H2O + Pregnenolone + Isohexanal + 6 Oxidized adrenodoxin | cytosol | 1.14.15.6 | NC_010628_1_1699631_1698345 | -
Cholesterol:oxygen oxidoreductase (side-chain-cleaving) | 2 H+ + O2 + Cholesterol + 2 Reduced adrenodoxin => H2O + 20alpha-Hydroxycholesterol + 2 Oxidized adrenodoxin | cytosol | 1.14.15.6 | NC_010628_1_1699631_1698345 | -
rxn11562 | 2 H+ + O2 + Cholesterol + 2 Reduced adrenodoxin => H2O + 22beta-Hydroxycholesterol + 2 Oxidized adrenodoxin | cytosol | 1.14.15.6 | NC_010628_1_1699631_1698345 | -
17alpha,20alpha-Dihydroxycholesterol:oxygen oxidoreductase (side-chain-cleaving) | 4 H+ + 2 O2 + 4 Reduced adrenodoxin + 17alpha,20alpha-Dihydroxycholesterol => 3 H2O + 17alpha-Hydroxypregnenolone + Isohexanal + 4 Oxidized adrenodoxin | cytosol | 1.14.15.6 | NC_010628_1_1699631_1698345 | -

Subsystem: pregnenolone biosynthesis